Pentose and glucuronate interconversions in Bifidobacterium longum subsp. infantis
Subsystem of Bifidobacterium longum infantis ATCC 15697 (SysBioengLab/iLR578), a genome-scale metabolic model of Bifidobacterium longum subsp. infantis. It holds 4 reactions and 2 genes.

1. D-mannonate hydrolyase (MNNH), EC 4.2.1.8
   D-Mannonate -> 2-Dehydro-3-deoxy-D-gluconate + H2O  (cytosol)
   KEGG R05606

2. 2-dehydro-3-deoxygluconokinase (DDGLK), EC 2.7.1.178, 2.7.1.45
   2-Dehydro-3-deoxy-D-gluconate + ATP -> 2-Dehydro-3-deoxy-D-gluconate 6-phosphate + ADP + H+  (cytosol)
   KEGG R01541

3. L-ribulose-5-phosphate 3-epimerase (RB5PE), EC 5.1.3.22, 5.-.-.-
   L-Ribulose 5-phosphate <-> L-Xylulose 5-phosphate  (cytosol)
   Genes: Blon_1368

4. UDPglucoseNAD+ oxidoreductase (UDPGDr), EC 1.1.1.22
   H2O + 2 NAD+ + UDPglucose <-> 3 H+ + 2 NADH + UDP-D-glucuronate  (cytosol)
   Genes: Blon_2389